# Cardiolipin Biosynthesis CL(14:0/16:0/18:2(9Z,12Z)/20:4(5Z,8Z,11Z,14Z)) (SMP0096582, PW097605)

Organism: Drosophila melanogaster
Category: Metabolic

## Description
Cardiolipin (CL) is an important component of the inner mitochondrial membrane where it constitutes about 20% of the total lipid composition. It is essential for the optimal function of numerous enzymes that are involved in mitochondrial energy metabolism (Wikipedia). Cardiolipin biosynthesis occurs mainly in the mitochondria, but there also exists an alternative synthesis route for CDP-diacylglycerol that takes place in the endoplasmic reticulum. This second route may supplement this pathway. All membrane-localized enzymes are coloured dark green in the image. First, dihydroxyacetone phosphate (or glycerone phosphate) from glycolysis is used by the cytosolic enzyme glycerol-3-phosphate dehydrogenase [NAD(+)] to synthesize sn-glycerol 3-phosphate. Second, the mitochondrial outer membrane enzyme glycerol-3-phosphate acyltransferase esterifies an acyl-group to the sn-1 position of sn-glycerol 3-phosphate to form 1-acyl-sn-glycerol 3-phosphate (lysophosphatidic acid or LPA). Third, the enzyme 1-acyl-sn-glycerol-3-phosphate acyltransferase converts LPA into phosphatidic acid (PA or 1,2-diacyl-sn-glycerol 3-phosphate) by esterifying an acyl-group to the sn-2 position of the glycerol backbone. PA is then transferred to the inner mitochondrial membrane to continue cardiolipin synthesis. Fourth, magnesium-dependent phosphatidate cytidylyltransferase catalyzes the conversion of PA into CDP-diacylglycerol. Fifth, CDP-diacylglycerol--glycerol-3-phosphate 3-phosphatidyltransferase synthesizes phosphatidylglycerophosphate (PGP). Sixth, phosphatidylglycerophosphatase and protein-tyrosine phosphatase dephosphorylates PGP to form phosphatidylglycerol (PG). Last, cardiolipin synthase catalyzes the synthesis of cardiolipin by transferring a phosphatidyl group from a second CDP-diacylglycerol to PG. It requires a divalent metal cation cofactor.

## Reactions
1. NADH + Dihydroxyacetone phosphate + Hydrogen Ion => NAD + Glycerol 3-phosphate; catalysed by Glycerol-3-phosphate dehydrogenase [NAD(+)], cytoplasmic (Gpdh)
2. Tetradecanoyl-CoA + Glycerol 3-phosphate => Coenzyme A + LPA(14:0/0:0); catalysed by BcDNA.GH07066 (mino)
3. Palmityl-CoA + LPA(14:0/0:0) => Coenzyme A + PA(14:0/16:0); catalysed by 1-acyl-sn-glycerol-3-phosphate acyltransferase (Agpat1)
4. Transport: PA(14:0/16:0) [Mitochondrial Outer Membrane] => PA(14:0/16:0) [Mitochondrial Inner Membrane]
5. Cytidine triphosphate + PA(14:0/16:0) => CDP-DG(14:0/16:0) + Pyrophosphate; catalysed by Phosphatidate cytidylyltransferase (CdsA-RA); EC 2.7.7.41
6. CDP-DG(14:0/16:0) + Glycerol 3-phosphate => PGP(14:0/16:0) + Cytidine monophosphate; catalysed by CDP-diacylglycerol--glycerol-3-phosphate 3-phosphatidyltransferase (PL D); EC 2.7.8.5
7. PGP(14:0/16:0) + Water => PG(14:0/16:0) + Phosphate; catalysed by Phosphatidylglycerophosphatase and protein-tyrosine phosphatase 1 (PTPMT1)
8. CDP-DG(18:2(9Z,12Z)/20:4(5Z,8Z,11Z,14Z)) + PG(14:0/16:0) => Cytidine monophosphate + CL(14:0/16:0/18:2(9Z,12Z)/20:4(5Z,8Z,11Z,14Z)); catalysed by Probable cardiolipin synthase (CMP-forming) (CLS)

## Linked pathways
Glycolysis via Dihydroxyacetone phosphate

## Proteins
Phosphatidate cytidylyltransferase (CdsA-RA, B6IDT4); BcDNA.GH07066 (mino, Q9Y137); 1-acyl-sn-glycerol-3-phosphate acyltransferase (Agpat1, Q9VYJ4); Glycerol-3-phosphate dehydrogenase [NAD(+)], cytoplasmic (Gpdh, Q9VML0); CDP-diacylglycerol--glycerol-3-phosphate 3-phosphatidyltransferase (PL D, Q9VE36); Phosphatidylglycerophosphatase and protein-tyrosine phosphatase 1 (PTPMT1, Q9VCI6); Probable cardiolipin synthase (CMP-forming) (CLS, Q9VBN4)

## Metabolites
CDP-DG(14:0/16:0); CDP-DG(18:2(9Z,12Z)/20:4(5Z,8Z,11Z,14Z)); CL(14:0/16:0/18:2(9Z,12Z)/20:4(5Z,8Z,11Z,14Z)); Coenzyme A; Cytidine monophosphate; Cytidine triphosphate; Dihydroxyacetone phosphate; Glycerol 3-phosphate; Hydrogen Ion; LPA(14:0/0:0); NAD; NADH; PA(14:0/16:0); PG(14:0/16:0); PGP(14:0/16:0); Palmityl-CoA; Phosphate; Pyrophosphate; Tetradecanoyl-CoA; Water